682148.3 (emmamglass/Gardnerella_Pangenome): genome-scale metabolic model of Gardnerella vaginalis 5-1
File 682148.3.sbml in the GitHub repository emmamglass/Gardnerella_Pangenome.

The model has 729 reactions, 795 metabolites and 461 genes. Metabolites by compartment: cytosol 751, extracellular 44.
The model file names no subsystems; reactions are grouped by the subsystem or pathway that their identifiers have in BiGG, VMH, KEGG or MetaCyc, so a group may be only a fragment of its pathway.

Subsystems (reactions, genes):
- Reactions with no subsystem: 99, 64
- Purine metabolism: 70, 74
- Exchange and demand reactions: 45, 0
- Transport: 43, 0
- Pyrimidine metabolism: 40, 55
- Fatty acid biosynthesis: 36, 6
- Cysteine and methionine metabolism: 20, 21
- Aminoacyl-tRNA biosynthesis: 19, 23
- Glycolysis / Gluconeogenesis: 17, 21
- Starch and sucrose metabolism: 15, 19
- Phenylalanine, tyrosine and tryptophan biosynthesis: 14, 14
- Arginine and proline metabolism: 14, 11
- Folate biosynthesis: 14, 7
- One carbon pool by folate: 14, 9
- Pentose phosphate pathway: 13, 18
- Glycine, serine and threonine metabolism: 13, 13
- Alanine, aspartate and glutamate metabolism: 12, 16
- Nicotinate and nicotinamide metabolism: 11, 13
- Porphyrin and chlorophyll metabolism: 11, 13
- Pantothenate and CoA biosynthesis: 8, 6
- Phenylalanine metabolism: 8, 11
- Glycerophospholipid metabolism: 8, 7
- Thiamine metabolism: 8, 6
- Amino sugar and nucleotide sugar metabolism: 8, 6
- Terpenoid backbone biosynthesis: 8, 6
- Drug metabolism - other enzymes: 7, 7
- Peptidoglycan biosynthesis: 7, 11
- Selenocompound metabolism: 6, 15
- Glycerolipid metabolism: 5, 8
- Tyrosine metabolism: 5, 4
- Propanoate metabolism: 4, 4
- Vitamin B6 metabolism: 4, 4
- Galactose metabolism: 4, 6
- Aminobenzoate degradation: 4, 4
- Valine, leucine and isoleucine biosynthesis: 4, 3
- Riboflavin metabolism: 4, 4
- Valine, leucine and isoleucine degradation: 4, 3
- Lysine biosynthesis: 4, 6
- Limonene and pinene degradation: 4, 1
- Pyruvate metabolism: 4, 4
- Fructose and mannose metabolism: 4, 4
- Chloroalkane and chloroalkene degradation: 3, 3
- Streptomycin biosynthesis: 3, 3
- Inositol phosphate metabolism: 3, 1
- Carbon fixation in photosynthetic organisms: 3, 4
- Methane metabolism: 3, 3
- D-Glutamine and D-glutamate metabolism: 3, 4
- Citrate cycle (TCA cycle): 3, 4
- Glutathione metabolism: 3, 2
- Nitrogen metabolism: 2, 4
- D-Alanine metabolism: 2, 4
- Taurine and hypotaurine metabolism: 2, 2
- Ubiquinone and other terpenoid-quinone biosynthesis: 2, 3
- Glyoxylate and dicarboxylate metabolism: 2, 3
- Cyanoamino acid metabolism: 2, 2
- Naphthalene degradation: 2, 1
- Fatty Acid Degradation: 2, 2
- Butanoate metabolism: 2, 2
- Pentose and glucuronate interconversions: 2, 2
- Biotin metabolism: 2, 2
- molybdenum cofactor biosynthesis: 2, 3
- Histidine metabolism: 2, 1
- enterobacterial common antigen biosynthesis: 1, 1
- Ascorbate and aldarate metabolism: 1, 4
- Synthesis and degradation of ketone bodies: 1, 1
- Phenylpropanoid biosynthesis: 1, 2
- Zeatin biosynthesis: 1, 1
- Styrene degradation: 1, 2
- Tryptophan metabolism: 1, 2
- N-Glycan biosynthesis: 1, 2
- Caprolactam degradation: 1, 1
- Sphingolipid metabolism: 1, 1
- Steroid hormone biosynthesis: 1, 1
- Fatty acid elongation: 1, 1
- Penicillin and cephalosporin biosynthesis: 1, 1
- Nitrotoluene degradation: 1, 1
- ribose phosphorylation: 1, 1
- Biosynthesis of ansamycins: 1, 2
- superpathway of seleno-compound metabolism: 1, 2
- cyanate degradation: 1, 1
- Sulfur metabolism: 1, 1
- Chlorocyclohexane and chlorobenzene degradation: 1, 1
- Butirosin and neomycin biosynthesis: 1, 1
- glycerol degradation V: 1, 1
- lovastatin biosynthesis: 1, 0
- oleate biosynthesis III (cyanobacteria): 1, 0
- sulfide oxidation IV (metazoa): 1, 0
- superpathway of chorismate metabolism: 1, 0
- hydrogen sulfide biosynthesis II (mammalian): 1, 0
- assimilatory sulfate reduction II: 1, 0
- hydrogen sulfide biosynthesis I: 1, 0
- Steroid biosynthesis: 1, 0
- superpathway of phospholipid biosynthesis I (bacteria): 1, 0
- sulfur oxidation II (Fe+3-dependent): 1, 0
- superpathway of indole-3-acetate conjugate biosynthesis: 1, 0
- superpathway of coenzyme A biosynthesis III (mammals): 1, 0
- archaetidylserine and archaetidylethanolamine biosynthesis: 1, 0
- hydrogen production I: 1, 0
- nitrite-dependent anaerobic methane oxidation: 1, 0

Biomass reaction Biomass Reaction: 0.4 Protein biosynthesis + 0.15 RNA transcription + 0.05 DNA replication + 0.05 Lipid + 0.2 Cofactor Pool + 20 H2O + 20 ATP => Biomass + 20 ADP + 20 Phosphate